Methionine and cysteine metabolism in Lachnoclostridium nov ERR1022273
Subsystem of AGORA2 Lachnoclostridium nov ERR1022273, a genome-scale metabolic model of Lachnoclostridium nov ERR1022273, version 2.01. It holds 11 reactions and 12 genes.
Reactions are grouped by the subsystem they have in other AGORA2 strains.

1. S-adenosylhomocysteine nucleosidase reversible (AHCYSNS_r), EC 3.2.2.9
   S-Adenosyl-L-homocysteine + Water <=> Adenine + S-Ribosyl-L-homocysteine  (cytoplasm)
   Genes: (ERR1022273.contigs.RAST.CDS.629 or ERR1022273.contigs.RAST.CDS.1848) and (ERR1022273.contigs.RAST.CDS.1848 or ERR1022273.contigs.RAST.CDS.629)

2. S-ribosylhomocysteine cleavage enzyme (RHCCE), EC 4.4.1.21
   S-Ribosyl-L-homocysteine => 4,5-dihydroxy-2,3-pentanedione + L-homocysteine  (cytoplasm)
   Genes: ERR1022273.contigs.RAST.CDS.3138

3. O-Acetyl-L-homoserine acetate-lyase (AHSERL3), EC 2.5.1.49
   O-Acetyl-L-homoserine + Reduced thioredoxin + thiosulfate(2-) <=> Acetate + proton + L-homocysteine + Sulfite + Oxidized thioredoxin  (cytoplasm)
   Genes: ERR1022273.contigs.RAST.CDS.318 or ERR1022273.contigs.RAST.CDS.1065

4. cysteine synthase (Thiosulfate) (CYSS3r), EC 2.5.1.47
   O-Acetyl-L-serine + Reduced thioredoxin + thiosulfate(2-) <=> Acetate + L-cysteine + proton + Sulfite + Oxidized thioredoxin  (cytoplasm)
   Genes: ERR1022273.contigs.RAST.CDS.2512 or ERR1022273.contigs.RAST.CDS.1064

5. 5-MethyltetrahydrofolateL-homocysteine S-methyltransferase (METSr), EC 2.1.1.13
   5-Methyltetrahydrofolate + L-homocysteine <=> proton + L-methionine + 5,6,7,8-Tetrahydrofolate  (cytoplasm)
   Genes: ERR1022273.contigs.RAST.CDS.2041

6. Methionine Adenosyltransferase (METAT), EC 2.5.1.6
   ATP + Water + L-methionine => S-Adenosyl-L-methionine + hydrogenphosphate + Diphosphate  (cytoplasm)
   Genes: ERR1022273.contigs.RAST.CDS.1734 or ERR1022273.contigs.RAST.CDS.1050

7. O-acetylhomoserine (thiol)-lyase (AHSERL2), EC 2.5.1.49
   O-Acetyl-L-homoserine + Hydrogen sulfide => Acetate + proton + L-homocysteine  (cytoplasm)
   Genes: ERR1022273.contigs.RAST.CDS.1065 or ERR1022273.contigs.RAST.CDS.318

8. homoserine O-succinyltransferase (HSST), EC 2.3.1.46
   L-homoserine + Succinyl-CoA => Coenzyme A + O-Succinyl-L-homoserine  (cytoplasm)
   Genes: ERR1022273.contigs.RAST.CDS.810

9. O-succinylhomoserine lyase (H2S), irreversible (SHSL2), EC 4.2.99.9
   Hydrogen sulfide + O-Succinyl-L-homoserine => proton + L-homocysteine + Succinate  (cytoplasm)
   Genes: ERR1022273.contigs.RAST.CDS.1065 or ERR1022273.contigs.RAST.CDS.318

10. Serine acetyltransferase (EC 2.3.1.30) (SERATi)
   Acetyl-CoA + L-serine => O-Acetyl-L-serine + Coenzyme A  (cytoplasm)
   Genes: ERR1022273.contigs.RAST.CDS.1573

11. cysteine synthase (CYSS), EC 2.5.1.47
   O-Acetyl-L-serine + Hydrogen sulfide => Acetate + L-cysteine + proton  (cytoplasm)
   Genes: ERR1022273.contigs.RAST.CDS.2512 or ERR1022273.contigs.RAST.CDS.1064